AGORA2 Enterococcus faecalis DAPTO 512: Folate metabolism
Organism: Enterococcus faecalis DAPTO 512
27 reactions and 30 genes.

1. 4-amino-4-deoxychorismate synthase (ADCS), EC 2.6.1.85
   chorismate + L-glutamine -> 4-amino-4-deoxychorismate + L-glutamate  (cytosol)
   MetaNetX MNXR30623

2. 4-aminobenzoate synthase (ADCL), EC 4.1.3.38
   4-amino-4-deoxychorismate -> 4-Aminobenzoate + H+ + Pyruvate  (cytosol)
   Genes: WP_002375722.1
   MetaNetX MNXR467

3. dihydropteroate synthase (DHPS), EC 2.5.1.15
   2-Amino-4-hydroxy-6-hydroxymethyl-7,8-dihydropteridine + 4-Aminobenzoate -> Dihydropteroate + H2O  (cytosol)
   Genes: (HMPREF9492_RS07990 or WP_002390695.1) or WP_002369398.1
   MetaNetX MNXR1587

4. dihydrofolate synthase (DHFS), EC 6.3.2.12
   ATP + Dihydropteroate + L-glutamate -> ADP + 7,8-Dihydrofolate + H+ + phosphate  (cytosol)
   Genes: 749489.3.55_11_19.peg
   MetaNetX MNXR32670

5. dihydrofolate reductase (DHFOR2), EC 1.5.1.3
   7,8-Dihydrofolate + NADP+ <-> Folate + NADPH  (cytosol)
   Genes: HMPREF9492_RS12740 or WP_002360302.1 or WP_002355209.1
   MetaNetX MNXR2269

6. Dihydrofolate Reductase (DHFR), EC 1.5.1.3
   7,8-Dihydrofolate + H+ + NADPH <-> NADP+ + 5,6,7,8-Tetrahydrofolate  (cytosol)
   Genes: 749489.3.1798_12.peg or 749489.3.642_12.peg
   Rhea 15012; KEGG R00939; MetaNetX MNXR97401

7. 5-Formyltetrahydrofolate:L-glutamate N-formiminotransferase (5MTHFGLUNFT)
   5-formyltetrahydrofolate(2-) + L-glutamate <-> H+ + N-Formyl-L-glutamate + 5,6,7,8-Tetrahydrofolate  (cytosol)
   Genes: WP_002368448.1 or HMPREF9492_RS08530

8. TetrahydrofolateL-glutamate gamma-ligase (ADP-forming) (FPGS_tm), EC 6.3.2.17
   ATP + L-glutamate + 5,6,7,8-Tetrahydrofolate -> ADP + H+ + phosphate + Tetrahydrofolyl-[Glu](2)  (cytosol)
   Genes: 749489.3.55_11_19.peg
   MetaNetX MNXR82872

9. Formate-Tetrahydrofolate Ligase (FTHFL), EC 6.3.2.17
   ATP + Formate + 5,6,7,8-Tetrahydrofolate -> 10-Formyltetrahydrofolate + ADP + phosphate  (cytosol)
   Genes: HMPREF9492_RS13445 or WP_002369307.1
   MetaNetX MNXR2319

10. Folylpolyglutamate Synthetase (10Fthf) (FPGS7), EC 6.3.2.17
   10-Formyltetrahydrofolate + ATP + 4 L-glutamate -> 10-formyltetrahydrofolate-[Glu](5) + ADP + 3 H2O + H+ + phosphate  (cytosol)
   Genes: HMPREF9492_RS03940 and HMPREF9492_RS03940
   MetaNetX MNXR81305

11. Methenyltetrahydrofolate Cyclohydrolase (MTHFC), EC 3.5.4.9
   H2O + 5,10-Methenyltetrahydrofolate <-> 10-Formyltetrahydrofolate + H+  (cytosol)
   Genes: (WP_002369307.1 or HMPREF9492_RS13445) or (HMPREF9492_RS09420 and HMPREF9492_RS09420)
   Rhea 23703; KEGG R01655; MetaNetX MNXR101748

12. Glutamate formiminotransferase (EC 2.1.2.5) @ Glutamate formyltransferase (GLUFORT)
   5-Formiminotetrahydrofolate + L-glutamate <-> N-Formimidoyl-L-glutamate + H+ + 5,6,7,8-Tetrahydrofolate  (cytosol)
   Genes: WP_002368448.1 or HMPREF9492_RS08530
   MetaNetX MNXR32839

13. Glycine Cleavage System (GLYCL), EC 2.1.2.10
   Glycine + NAD+ + 5,6,7,8-Tetrahydrofolate -> CO2 + 5,10-Methylenetetrahydrofolate + NADH + Ammonium  (cytosol)
   Genes: HMPREF9492_RS13700 or WP_002369276.1
   MetaNetX MNXR83036

14. methylenetetrahydrofolate reductase NADPH2 (METFR), EC 1.5.1.20
   5-Methyltetrahydrofolate + NADP+ <-> 2 H+ + 5,10-Methylenetetrahydrofolate + NADPH  (cytosol)
   MetaNetX MNXR3645

15. Methylenetetrahydrofolate Dehydrogenase (NADP) (MTHFD), EC 1.5.1.5
   5,10-Methylenetetrahydrofolate + NADP+ <-> 5,10-Methenyltetrahydrofolate + NADPH  (cytosol)
   Genes: HMPREF9492_RS09420 and HMPREF9492_RS09420
   Rhea 22815; KEGG R01220; MetaNetX MNXR101749

16. aminomethyltransferase (FOMETR)
   5-formyltetrahydrofolate(2-) + H+ <-> H2O + 5,10-Methenyltetrahydrofolate  (cytosol)
   Genes: WP_002369276.1 or HMPREF9492_RS13700
   MetaNetX MNXR2272

17. rxn03005 (THFHL)
   N2-Formyl-N1-(5-phospho-D-ribosyl)glycinamide + 2 H+ + 5,6,7,8-Tetrahydrofolate <-> N1-(5-Phospho-D-ribosyl)glycinamide + H2O + 5,10-Methenyltetrahydrofolate  (cytosol)
   Genes: HMPREF9492_RS13700 or WP_002369276.1

18. dihydropteroate synthase (FOLD3), EC 2.5.1.15
   2-Amino-4-hydroxy-6-hydroxymethyl-7,8-dihydropteridine diphosphate + 4-Aminobenzoate -> Dihydropteroate + Diphosphate  (cytosol)
   Genes: 749489.3.857.peg
   MetaNetX MNXR69004

19. alkaline phosphatase (Dihydroneopterin) (AKP1), EC 3.1.3.1
   7,8-dihydroneopterin 3-triphosphate(4-) + 3 H2O -> Dihydroneopterin + 2 H+ + 3 phosphate  (cytosol)
   Genes: HMPREF9492_RS03820 or WP_002390425.1 or WP_002368348.1
   MetaNetX MNXR603

20. dihydroneopterin aldolase (DHNPA), EC 4.1.2.25
   Dihydroneopterin -> 2-Amino-4-hydroxy-6-hydroxymethyl-7,8-dihydropteridine + glycolaldehyde  (cytosol)
   Genes: 749489.3.853_7.peg
   MetaNetX MNXR1567

21. 2-amino-4-hydroxy-6-hydroxymethyldihydropteridine diphosphokinase (HPPK), EC 2.7.6.3
   2-Amino-4-hydroxy-6-hydroxymethyl-7,8-dihydropteridine + ATP -> 2-Amino-4-hydroxy-6-hydroxymethyl-7,8-dihydropteridine diphosphate + AMP + H+  (cytosol)
   Genes: 749489.3.854.peg
   MetaNetX MNXR55638

22. Meso-diaminopimelate D-dehydrogenase (DAPMDH), EC 1.4.1.16
   meso-2,6-Diaminoheptanedioate + H2O + NADP+ <-> H+ + L-2-Amino-6-oxopimelate + NADPH + Ammonium  (cytosol)
   Genes: 749489.3.1725.peg
   MetaNetX MNXR93769

23. 5-Formethyltetrahydrofolate Cyclo-Ligase (FTHFCL), EC 6.3.3.2
   5-formyltetrahydrofolate(2-) + ATP -> ADP + 5,10-Methenyltetrahydrofolate + phosphate  (cytosol)
   Genes: WP_002384041.1 or HMPREF9492_RS07680
   Rhea 10491; KEGG R02301; MetaNetX MNXR99668

24. GTP 7, 8-8, 9-Dihydrolase (r0120), EC 3.5.4.16
   GTP + H2O -> Formamidopyrimidine nucleoside triphosphate  (cytosol)
   Genes: HMPREF9492_RS07980 or (HMPREF9492_RS10990 or WP_002390123.1)
   MetaNetX MNXR2834

25. Formamidopyrimidine Nucleoside Triphosphate 7, 8-8, 9-Dihydrolase (r0775), EC 3.5.4.16
   Formamidopyrimidine nucleoside triphosphate + H2O -> 2,5-Diaminopyrimidine nucleoside triphosphate + Formate + H+  (cytosol)
   Genes: HMPREF9492_RS07980 or (WP_002390123.1 or HMPREF9492_RS10990)
   MetaNetX MNXR85297

26. GTP 7, 8-8, 9-Dihydrolase (r0777), EC 3.5.4.16
   2,5-Diaminopyrimidine nucleoside triphosphate -> 2,5-Diamino-6-(5-triphosphoryl-3,4-trihydroxy-2-oxopentyl)- amino-4-oxopyrimidine  (cytosol)
   Genes: HMPREF9492_RS07980 or (HMPREF9492_RS10990 or WP_002390123.1)
   MetaNetX MNXR74388

27. 2-Amino-4-Hydroxy-6- (Erythro-1, 2, 3-Trihydroxypropyl) Dihydropteridine Triphosphate 7, 8-8, 9-Dihydrolase (r0708), EC 3.5.4.16
   7,8-dihydroneopterin 3-triphosphate(4-) + H2O -> 2,5-Diamino-6-(5-triphosphoryl-3,4-trihydroxy-2-oxopentyl)- amino-4-oxopyrimidine  (cytosol)
   Genes: HMPREF9492_RS07980 or (WP_002390123.1 or HMPREF9492_RS10990)
   MetaNetX MNXR74304

Genes: WP_002368448.1, HMPREF9492_RS08530, WP_002375722.1, HMPREF9492_RS03820, WP_002390425.1, WP_002368348.1, 749489.3.1725.peg, HMPREF9492_RS12740, WP_002360302.1, WP_002355209.1, 749489.3.1798_12.peg, 749489.3.642_12.peg, 749489.3.55_11_19.peg, 749489.3.853_7.peg, HMPREF9492_RS07990, WP_002390695.1, WP_002369398.1, 749489.3.857.peg, WP_002369276.1, HMPREF9492_RS13700, HMPREF9492_RS03940, WP_002384041.1, HMPREF9492_RS07680, HMPREF9492_RS13445, WP_002369307.1, 749489.3.854.peg, HMPREF9492_RS09420, HMPREF9492_RS07980, HMPREF9492_RS10990, WP_002390123.1